KBase model GCF_000953215.1: One carbon pool by folate
Organism: [Clostridium] cellulosi
7 reactions and 4 genes.
The model file names no subsystems; reactions are grouped by the subsystem or pathway that their identifiers have in BiGG, VMH, KEGG or MetaCyc, so a group may be only a fragment of its pathway.

1. 5-methyltetrahydrofolate:NADP+ oxidoreductase (rxn00910_c0), EC 1.5.1.20
   NADP + 5-Methyltetrahydrofolate <-> NADPH + H+ + 5-10-Methylenetetrahydrofolate  (cytosol)
   Genes: CCDG5_RS06860
   KEGG R01224

2. 5,10-methylenetetrahydrofolate:NADP+ oxidoreductase (rxn00907_c0), EC 1.5.1.5
   NADP + 5-10-Methylenetetrahydrofolate <-> NADPH + 5-10-Methenyltetrahydrofolate  (cytosol)
   Genes: CCDG5_RS02995
   KEGG R01220

3. 5,10-Methenyltetrahydrofolate 5-hydrolase(decyclizing) (rxn01211_c0), EC 3.5.4.9
   H2O + 5-10-Methenyltetrahydrofolate <-> H+ + 10-Formyltetrahydrofolate  (cytosol)
   Genes: CCDG5_RS06245 or CCDG5_RS02995
   KEGG R01655

4. Formate:tetrahydrofolate ligase (ADP-forming) (rxn00690_c0), EC 6.3.4.3
   ATP + Formate + Tetrahydrofolate <-> ADP + Phosphate + 10-Formyltetrahydrofolate  (cytosol)
   Genes: CCDG5_RS06245
   KEGG R00943

5. 5-methyltetrahydrofolate:NAD+ oxidoreductase (rxn04954_c0), EC 1.5.1.20
   NAD + 5-Methyltetrahydrofolate <-> NADH + H+ + 5-10-Methylenetetrahydrofolate  (cytosol)
   Genes: CCDG5_RS06860
   KEGG R07168

6. 5-Formyltetrahydrofolate cyclo-ligase (ADP-forming) (rxn01653_c0), EC 6.3.3.2
   ATP + 5-Formyltetrahydrofolate -> ADP + Phosphate + 5-10-Methenyltetrahydrofolate  (cytosol)
   Genes: CCDG5_RS08040
   KEGG R02301

7. 5,6,7,8-Tetrahydrofolate:NADP+ oxidoreductase (rxn00686_c0), EC 1.5.1.3
   NADPH + H+ + Dihydrofolate -> NADP + Tetrahydrofolate  (cytosol)
   KEGG R00939